Path2Models BMID000000141977: Vitamin B6 metabolism
Organism: Xylella fastidiosa (strain 9a5c)
9 reactions and 5 genes.
The model assigns no subsystems; reactions are grouped by the KEGG pathway of their KEGG reaction, so a group may be only a fragment of its pathway. Arrows are two-way because the pipeline did not curate directions.

reaction | equation | compartment | EC | gene rule | PMID
Pyridoxamine:oxygen oxidoreductase (deaminating) | H2O + dioxygen + pyridoxaminium(1+) ⇌ NH4(+) + hydrogen peroxide + pyridoxal | intracellular | 1.4.3.5 | XF1337 | -
Pyridoxamine-5'-phosphate:oxygen oxidoreductase (deaminating) | H2O + pyridoxamine 5'-phosphate(1-) + dioxygen ⇌ NH4(+) + pyridoxal 5'-phosphate + hydrogen peroxide | intracellular | 1.4.3.5 | XF1337 | -
Pyridoxine 5-phosphate:oxygen oxidoreductase | dioxygen + pyridoxine 5'-phosphate(2-) ⇌ pyridoxal 5'-phosphate + hydrogen peroxide | intracellular | 1.4.3.5 | XF1337 | -
Pyridoxine:oxygen oxidoreductase (deaminating) | dioxygen + pyridoxine ⇌ hydrogen peroxide + pyridoxal | intracellular | 1.1.3.12, 1.4.3.5 | XF1337 | -
Pyridoxine:NADP+ 4-oxidoreductase | H(+) + pyridoxal + NADPH ⇌ pyridoxine + NADP(+) | intracellular | 1.1.1.65 | XF1337 | -
NAD-dependent threonine 4-phosphate dehydrogenase | 2 H(+) + NADH(2-) + (2S)-2-amino-3-oxo-4-(phosphonatooxy)butanoate ⇌ 4-(phosphonooxy)-L-threonine + NAD(+) | intracellular | 1.1.1.262 | XF0839 | -
O-Phospho-4-hydroxy-L-threonine phospho-lyase (adding water) | H2O + 4-(phosphonooxy)-L-threonine ⇌ 4-hydroxy-L-threonine + phosphate | intracellular | 4.2.3.1 | XF2223 | -
O-Phospho-4-hydroxy-L-threonine:2-oxoglutarate aminotransferase | 2-oxoglutarate + 4-(phosphonooxy)-L-threonine ⇌ (R)-3-hydroxy-2-oxo-4-(phosphonatoooxy)butanoate + L-glutamate | intracellular | 2.6.1.52 | XF2326 | -
pyridoxine 5'-phosphate synthase | H(+) + 2 H2O + pyridoxine 5'-phosphate(2-) + phosphate ⇌ 3-ammonio-2-oxopropyl phosphate(1-) + 1-deoxy-D-xylulose 5-phosphate(2-) | intracellular | 2.6.99.2 | XF0060 | -

Genes: XF1337, XF2223, XF0839, XF2326, XF0060